One subsystem of MGYG000311580.gff (ParkinsonLab/ChickenGIT_modeling), a genome-scale metabolic model of an organism or community that the file does not name: 3 reactions and 2 genes.

1. Formate:tetrahydrofolate ligase (ADP-forming), EC 6.3.4.3
   ATP + Formate + Tetrahydrofolate → ADP + Phosphate + 10-Formyltetrahydrofolate  (cytosol)
   Genes: MGYG000311580_7_23913_22264

2. 5,10-Methenyltetrahydrofolate 5-hydrolase(decyclizing), EC 3.5.4.9
   H2O + 5-10-Methenyltetrahydrofolate ⇌ H+ + 10-Formyltetrahydrofolate  (cytosol)
   Genes: MGYG000311580_22_7436_8272

3. 5,10-methylenetetrahydrofolate:NADP+ oxidoreductase, EC 1.5.1.5
   NADP + 5-10-Methylenetetrahydrofolate ⇌ NADPH + 5-10-Methenyltetrahydrofolate  (cytosol)
   Genes: MGYG000311580_22_7436_8272

Genes: MGYG000311580_7_23913_22264, MGYG000311580_22_7436_8272

Subsystem: LWP-GS